One subsystem of SRR9275132.asm1 (Gibbons-Lab/2021_microbiome_course_data), a genome-scale metabolic model of an organism or community that the file does not name: 5 reactions and 5 genes.
The model file names no subsystems; reactions are grouped by the subsystem or pathway that their identifiers have in BiGG, VMH, KEGG or MetaCyc, so a group may be only a fragment of its pathway.

1. 4HGLSD, EC 1.2.1.88
   L 4 Hydroxyglutamate semialdehyde + H2O + NAD+ <=> L erythro 4 Hydroxyglutamate + 2 H+ + NADH  (cytosol)
   Genes: k141_932_32
   Rhea 31243, 31244; KEGG R05051; MetaNetX MNXR95015

2. Dehydroglycine Hydratase
   Dehydroglycine + H2O + H+ => Glyoxylate + Ammonium  (cytosol)
   Genes: none (spontaneous)

3. Glycolate dehydrogenase (NAD), EC 1.1.1.26, 1.1.1.29, 1.1.1.79
   Glyoxylate + H+ + NADH => Glycolate + NAD+  (cytosol)
   Genes: k141_120_4 or k141_342_113
   Rhea 18229, 18230; KEGG R00717; MetaNetX MNXR100331

4. Glycolate dehydrogenase (NADP), EC 1.1.1.79
   Glyoxylate + H+ + NADPH => Glycolate + NADP+  (cytosol)
   Genes: k141_342_113 or k141_76_2
   Rhea 10992, 10993; KEGG R00465; MetaNetX MNXR100332

5. Glycerate kinase, EC 2.7.1.31
   ATP + (R)-Glycerate => 3-Phospho-D-glycerate + ADP + H+  (cytosol)
   Genes: k141_589_19 or k141_76_2
   Rhea 23516, 23517; KEGG R01514; MetaNetX MNXR100328

Genes: k141_932_32, k141_589_19, k141_76_2, k141_120_4, k141_342_113

Subsystem: Glyoxylate Metabolism